AGORA2 Staphylococcus aureus subsp aureus GR1: Glutamate metabolism
Organism: Staphylococcus aureus subsp aureus GR1
7 reactions and 8 genes.

1. 1-pyrroline-5-carboxylate dehydrogenase, EC 1.5.1.12
   1-Pyrroline-5-carboxylate + 2 H2O + NAD+ -> L-glutamate + H+ + NADH  (cytosol)
   Genes: OOK_RS0102385

2. Glutamine Synthetase, EC 6.3.1.2
   ATP + L-glutamate + Ammonium -> ADP + L-glutamine + H+ + phosphate  (cytosol)
   Genes: 1144272.3.1473_18.peg

3. L-Glutamate:NADP+ oxidoreductase (transaminating), EC 1.4.1.13
   2 L-glutamate + NADP+ <-> 2-Oxoglutarate + L-glutamine + H+ + NADPH  (cytosol)
   Genes: OOK_RS0111520 and OOK_RS0111515

4. D-alanine transaminase, EC 2.6.1.21
   2-Oxoglutarate + D-alanine <-> D-Glutamate + Pyruvate  (cytosol)
   Genes: OOK_RS0112620

5. glutamate racemase, EC 5.1.1.3
   D-Glutamate <-> L-glutamate  (cytosol)
   Genes: 1144272.3.700.peg

6. glutamate synthase (NADH2), EC 1.4.1.13
   2-Oxoglutarate + L-glutamine + H+ + NADH -> 2 L-glutamate + NAD+  (cytosol)
   Genes: 1144272.3.2087_2.peg or 1144272.3.2088_1.peg

7. 1-pyrroline-5-carboxylate dehydrogenase, EC 1.5.1.12
   L-Glutamate 5-semialdehyde + H2O + NAD+ -> L-glutamate + 2 H+ + NADH  (cytosol)
   Genes: OOK_RS0102385